D-Amino acid metabolism - Oryza sativa japonica (Japanese rice) (RAPDB)
KEGG pathway dosa00470
Organism: Oryza sativa japonica (Japanese rice) (RAPDB) (Eukaryotes > Plants > Monocots > Grass family)
The steps and any description are KEGG's general ones. This genome's genes are matched to them by orthology.
Class: Metabolism > Metabolism of other amino acids

## Reactions
* L-Serine <=> D-Serine (R00589, EC 5.1.1.18). Catalysed by serine racemase: Os04g0555900.
* D-Cysteine => Pyruvate. D-Cysteine + H2O <=> Hydrogen sulfide + Ammonia + Pyruvate (R01874, EC 4.4.1.15). Catalysed by D-cysteine desulfhydrase: (RAP-DB) Os02g0773300 (Os02g0773300).
* meso-2,6-Diaminoheptanedioate => L-Lysine. meso-2,6-Diaminoheptanedioate <=> L-Lysine + CO2 (R00451, EC 4.1.1.20). Catalysed by diaminopimelate decarboxylase: Os02g0440000.
